(S)-propane-1,2-diol degradation in an organism or community that the file does not name
Subsystem of CG (cumbof/muODE), a genome-scale metabolic model of an organism or community that the file does not name. It holds 23 reactions and 14 genes.

1. ATP:acetate phosphotransferase, EC 2.7.2.1
   ATP + Acetate <-> ADP + Acetylphosphate  (cytosol)
   Genes: CP102272_1_2042 or CP102272_1_3033

2. Ethanol:NAD+ oxidoreductase, EC 1.1.1.1
   NAD + Ethanol <-> H+ + NADH + Acetaldehyde  (cytosol)
   Genes: CP102272_1_1549 or CP102272_1_1612 or CP102272_1_1655 or CP102272_1_22 or CP102272_1_2218 or CP102272_1_3946 or CP102272_1_874

3. propanoyl-CoA:phosphate propanoyltransferase, EC 2.3.1.222
   Phosphate + Propionyl-CoA <-> CoA + Propionyl phosphate  (cytosol)
   Genes: CP102272_1_1620 or CP102272_1_3032

4. ATP:propanoate phosphotransferase, EC 2.7.2.15, 2.7.2.1
   ATP + Propionate <-> ADP + Propionyl phosphate  (cytosol)
   Genes: CP102272_1_2042 or CP102272_1_3033

5. Glycerol:NAD+ oxidoreductase, EC 1.1.1.1
   NAD + Glycerol <-> H+ + NADH + D-Glyceraldehyde  (cytosol)
   Genes: CP102272_1_1549 or CP102272_1_1612 or CP102272_1_1655 or CP102272_1_1776 or CP102272_1_22 or CP102272_1_2218 or CP102272_1_3946 or CP102272_1_4825 or CP102272_1_556 or CP102272_1_874

6. ATP:butanoate 1-phosphotransferase, EC 2.7.2.7, 2.7.2.1, 2.7.2.15, 2.7.2.14
   ATP + Butyrate <-> ADP + Butanoylphosphate  (cytosol)

7. Retinol:NAD+ oxidoreductase, EC 1.1.1.1
   NAD + Retinol <-> H+ + NADH + Retinal  (cytosol)
   Genes: CP102272_1_1549 or CP102272_1_1612 or CP102272_1_1655 or CP102272_1_22 or CP102272_1_2218 or CP102272_1_3946 or CP102272_1_874

8. (R)-Mevalonate:NAD+ oxidoreductase, EC 1.1.1.1
   NADH + Mevaldate -> NAD + Mevalonic acid  (cytosol)
   Genes: CP102272_1_1549 or CP102272_1_1612 or CP102272_1_1655 or CP102272_1_22 or CP102272_1_2218 or CP102272_1_3946 or CP102272_1_874

9. Propane-1,3-diol:NAD+ 1-oxidoreductase, EC 1.1.1.1
   H+ + NADH + Propanal <-> NAD + Optal  (cytosol)
   Genes: CP102272_1_1549 or CP102272_1_1612 or CP102272_1_1655 or CP102272_1_22 or CP102272_1_2218 or CP102272_1_3946 or CP102272_1_874

10. Phenylethylalcohol:NAD+ oxidoreductase, EC 1.1.1.1
   NAD + 2-phenylethanol <-> H+ + NADH + alpha-Tolualdehyde  (cytosol)
   Genes: CP102272_1_1549 or CP102272_1_1612 or CP102272_1_1655 or CP102272_1_22 or CP102272_1_2218 or CP102272_1_3946 or CP102272_1_874

11. ATP:branched-chain-fatty-acid 1-phosphotransferase, EC 2.7.2.7, 2.7.2.1, 2.7.2.15, 2.7.2.14
   H+ + ATP + Isobutyrate <-> ADP + 2-Methylpropionyl phosphate  (cytosol)

12. 4-Hydroxyphenylethanol:NAD+ oxidoreductase, EC 1.1.1.1
   NAD + Tyrosol <-> H+ + NADH + 4-Hydroxyphenylacetaldehyde  (cytosol)
   Genes: CP102272_1_1549 or CP102272_1_1612 or CP102272_1_1655 or CP102272_1_22 or CP102272_1_2218 or CP102272_1_3946 or CP102272_1_874

13. rxn03282, EC 1.1.1.1
   NAD + 5beta-Cholestane-3alpha,7alpha,26-triol <-> H+ + NADH + 3alpha,7alpha-Dihydroxy-5beta-cholestan-26-al  (cytosol)
   Genes: CP102272_1_1549 or CP102272_1_1612 or CP102272_1_1655 or CP102272_1_22 or CP102272_1_2218 or CP102272_1_3946 or CP102272_1_874

14. 3,4-Dihydroxyphenylethyleneglycol:NAD+ oxidoreductase, EC 1.1.1.1
   NAD + 3,4-Dihydroxyphenylethyleneglycol <-> H+ + NADH + 3,4-Dihydroxymandelaldehyde  (cytosol)
   Genes: CP102272_1_1549 or CP102272_1_1612 or CP102272_1_1655 or CP102272_1_22 or CP102272_1_2218 or CP102272_1_3946 or CP102272_1_874

15. 3-Methylbutanol:NAD(P) oxidoreductase, EC 1.1.1.1
   NAD + Isoamyl alcohol <-> H+ + NADH + 3-Methylbutanal  (cytosol)
   Genes: CP102272_1_1549 or CP102272_1_1612 or CP102272_1_1655 or CP102272_1_22 or CP102272_1_2218 or CP102272_1_3946 or CP102272_1_874

16. 1-hydroxymethylnaphthalene:NAD+ oxidoreductase, EC 1.1.1.1
   NAD + 1-Naphthalenemethanol <-> H+ + NADH + 1-Naphthaldehyde  (cytosol)
   Genes: CP102272_1_1549 or CP102272_1_1612 or CP102272_1_1655 or CP102272_1_22 or CP102272_1_2218 or CP102272_1_3946 or CP102272_1_874

17. (2-naphthyl)methanol:NAD+ oxidoreductase, EC 1.1.1.1
   NAD + (2-Naphthyl)methanol <-> H+ + NADH + 2-Naphthaldehyde  (cytosol)
   Genes: CP102272_1_1549 or CP102272_1_1612 or CP102272_1_1655 or CP102272_1_22 or CP102272_1_2218 or CP102272_1_3946 or CP102272_1_874

18. Trichloroethanol:NAD+ oxidoreductase, EC 1.1.1.1
   H+ + NADH + Chloral hydrate -> H2O + NAD + Trichloroethanol  (cytosol)
   Genes: CP102272_1_1549 or CP102272_1_1612 or CP102272_1_1655 or CP102272_1_22 or CP102272_1_2218 or CP102272_1_3946 or CP102272_1_874

19. alcophosphamide:NAD+ oxidoreductase, EC 1.1.1.1
   H+ + NADH + Aldophosphamide <-> NAD + Alcophosphamide  (cytosol)
   Genes: CP102272_1_1549 or CP102272_1_1612 or CP102272_1_1655 or CP102272_1_22 or CP102272_1_2218 or CP102272_1_3946 or CP102272_1_874

20. 2-phenyl-1,3-propanediol monocarbamate:NAD+ oxidoreductase, EC 1.1.1.1
   NAD + 2-Phenyl-1,3-propanediol monocarbamate <-> H+ + NADH + 3-Carbamoyl-2-phenylpropionaldehyde  (cytosol)
   Genes: CP102272_1_1549 or CP102272_1_1612 or CP102272_1_1655 or CP102272_1_22 or CP102272_1_2218 or CP102272_1_3946 or CP102272_1_874

21. 4-hydroxy-5-phenyltetrahydro-1,3-oxazin-2-one:NAD+ oxidoreductase, EC 1.1.1.1
   NAD + 4-Hydroxy-5-phenyltetrahydro-1,3-oxazin-2-one <-> H+ + NADH + 5-Phenyl-1,3-oxazinane-2,4-dione  (cytosol)
   Genes: CP102272_1_1549 or CP102272_1_1612 or CP102272_1_1655 or CP102272_1_22 or CP102272_1_2218 or CP102272_1_3946 or CP102272_1_874

22. trans-3-Chloro-2-propene-1-ol:NAD+ oxidoreductase, EC 1.1.1.1
   NAD + trans-3-Chloro-2-propene-1-ol <-> H+ + NADH + 3-Chloroallyl aldehyde  (cytosol)
   Genes: CP102272_1_1549 or CP102272_1_1612 or CP102272_1_1655 or CP102272_1_22 or CP102272_1_2218 or CP102272_1_3946 or CP102272_1_874

23. cis-3-Chloro-2-propene-1-ol:NAD+ oxidoreductase, EC 1.1.1.1
   NAD + cis-3-Chloro-2-propene-1-ol <-> H+ + NADH + cis-3-Chloroallyl aldehyde  (cytosol)
   Genes: CP102272_1_1549 or CP102272_1_1612 or CP102272_1_1655 or CP102272_1_22 or CP102272_1_2218 or CP102272_1_3946 or CP102272_1_874

Genes: CP102272_1_2042, CP102272_1_3033, CP102272_1_1549, CP102272_1_1612, CP102272_1_1655, CP102272_1_22, CP102272_1_2218, CP102272_1_3946, CP102272_1_874, CP102272_1_1620, CP102272_1_3032, CP102272_1_1776, CP102272_1_4825, CP102272_1_556